Peptidoglycan biosynthesis in Clostridium sp. CAG:413
Subsystem of 1262803.0 (lanl/friendlyNets), a genome-scale metabolic model of Clostridium sp. CAG:413. It holds 6 reactions and 4 genes.
The model file names no subsystems; reactions are grouped by the subsystem or pathway that their identifiers have in BiGG, VMH, KEGG or MetaCyc, so a group may be only a fragment of its pathway.

reaction | equation | compartment | EC | gene rule | PMID
rxn03901_c0: Undecaprenyl-diphosphate phosphohydrolase | H2O + Bactoprenyl diphosphate => Phosphate + 2 H+ + Undecaprenylphosphate | cytosol | 3.6.1.27 | - | -
rxn03903_c0: UDPMurAc(oyl-L-Ala-D-gamma-Glu-L-Lys-D-Ala-D-Ala):undecaprenyl-phosphate phospho-N-acetylmuramoyl-pentapeptide-transferase | Undecaprenylphosphate + UDPMurAc(oyl-L-Ala-D-gamma-Glu-L-Lys-D-Ala-D-Ala) <=> MurAc(oyl-L-Ala-D-gamma-Glu-L-Lys-D-Ala-D-Ala)-diphospho- undecaprenol + UMP | cytosol | 2.7.8.13 | CDC13187.1 or CDC13279.1 | -
rxn03904_c0: UDP-N-acetylmuramoyl-L-alanyl-gamma-D-glutamyl-meso-2,6-diaminopimeloyl-D-alanyl-D-alanine:undecaprenyl-phosphate phospho-N-acetylmuramoyl-pentapeptide-transferase | UDP-N-acetylmuramoyl-L-alanyl-D-glutamyl-6-carboxy-L-lysyl-D-alanyl- D-alanine + Undecaprenylphosphate <=> UMP + Undecaprenyl-diphospho-N-acetylmuramoyl-L-alanyl-D-glutamyl-meso-2-6-diaminopimeloyl-D-alanyl-D-alanine | cytosol | 2.7.8.13 | CDC13187.1 or CDC13279.1 | -
rxn03408_c0: UDP-N-acetyl-D-glucosamine:undecaprenyl-diphospho-N-acetylmuramoyl-L-alanyl-gamma-D-glutamyl-meso-2,6-diaminopimeloyl-D-alanyl-D-alanine 4-beta-N-acetylglucosaminlytransferase | UDP-N-acetylglucosamine + Undecaprenyl-diphospho-N-acetylmuramoyl-L-alanyl-D-glutamyl-meso-2-6-diaminopimeloyl-D-alanyl-D-alanine <=> UDP + Undecaprenyl-diphospho-N-acetylmuramoyl--N-acetylglucosamine-L-ala-D-glu-meso-2-6-diaminopimeloyl-D-ala-D-ala | cytosol | 2.4.1.227 | CDC13185.1 | -
rxn03933_c0: UDP-N-acetyl-D-glucosamine:N-acetyl-alpha-D-muramyl(oyl-L-Ala-gamma-D-Glu-L-Lys-D-Ala-D-Ala)-diphosphoundecaprenol 4-beta-N-acetylglucosaminlytransferase | UDP-N-acetylglucosamine + MurAc(oyl-L-Ala-D-gamma-Glu-L-Lys-D-Ala-D-Ala)-diphospho- undecaprenol <=> UDP + Undecaprenyl-diphospho-N-acetylmuramoyl-(N-acetylglucosamine)-L-alanyl-gamma-D-glutamyl-L-lysyl-D-alanyl-D-alanine | cytosol | 2.4.1.227 | CDC13185.1 | -
rxn03407_c0: Undecaprenyl-diphospho-N-acetylmuramoyl-(N-acetylglucosamine)-L-alanyl-gamma-D-glutamyl-L-lysyl-D-alanyl-D-alanine:ammonia ligase (ADP-forming) | Undecaprenyl-diphospho-N-acetylmuramoyl-(N-acetylglucosamine)-L-alanyl-gamma-D-glutamyl-L-lysyl-D-alanyl-D-alanine + ATP + NH3 => Undecaprenyl-diphospho-N-acetylmuramoyl-(N-acetylglucosamine)-L-alanyl-D-isoglutaminyl-L-lysyl-D-alanyl-D-alanine + ADP + Phosphate + H+ | cytosol | 6.3.5.- | CDC12619.1 | -

Genes: CDC13185.1, CDC13187.1, CDC13279.1, CDC12619.1